One subsystem of AGORA2 Bacillus mojavensis RO H 1, a genome-scale metabolic model of Bacillus mojavensis RO H 1, version 2.01: 17 reactions and 23 genes.

1. 2,5-dioxopentanoate:NADP+ 5-oxidoreductase, EC 1.2.1.3, 1.2.1.26
   2,5-Dioxopentanoate + H2O + NADP+ ⇌ 2-Oxoglutarate + 2 H+ + NADPH  (cytosol)
   Genes: g.206745.CDS.4068

2. arabinose-5-phosphate isomerase, EC 5.3.1.13
   D-ribulose 5-phosphate(2-) ⇌ D-Arabinose 5-phosphate  (cytosol)
   Genes: g.206745.CDS.2604

3. L-arabinitol:NADP oxidoreductase, EC 1.1.1.21
   L-arabinitol + NADP+ ⇌ L-arabinose + H+ + NADPH  (cytosol)
   Genes: g.206745.CDS.391 or g.206745.CDS.3484

4. L-arabinose isomerase, EC 5.3.1.4
   L-arabinose ⇌ L-Ribulose  (cytosol)
   Genes: g.206745.CDS.3296 or (g.206745.CDS.179 or g.206745.CDS.3062 or g.206745.CDS.4179)

5. altronate hydrolase, EC 4.2.1.7
   D-Altronate → 2-Dehydro-3-deoxy-D-gluconate + H2O  (cytosol)
   Genes: g.206745.CDS.1549

6. 2-dehydro-3-deoxygluconokinase, EC 2.7.1.178, 2.7.1.45
   2-Dehydro-3-deoxy-D-gluconate + ATP → 2-Dehydro-3-deoxy-D-gluconate 6-phosphate + ADP + H+  (cytosol)
   Genes: 1051501.3.peg.3565

7. D ribose aldose ketose isomerase
   D-ribose ⇌ D-ribulose  (cytosol)
   Genes: g.206745.CDS.2377

8. glucuronate isomerase (D-glucuronate), EC 5.3.1.12
   D-glucuronate ⇌ D-Fructuronate  (cytosol)
   Genes: g.206745.CDS.1115

9. Mannonate oxidoreductase, EC 1.1.1.57
   D-Mannonate + NAD+ ⇌ D-Fructuronate + H+ + NADH  (cytosol)
   Genes: g.206745.CDS.1775

10. glucuronate isomerase (D-galacturonate), EC 5.3.1.12
   D-Galacturonate ⇌ D-Tagaturonate  (cytosol)
   Genes: g.206745.CDS.1115

11. tagaturonate reductase, EC 1.1.1.58
   D-Altronate + NAD+ ⇌ H+ + NADH + D-Tagaturonate  (cytosol)
   Genes: g.206745.CDS.1951

12. D-mannonate hydrolyase, EC 4.2.1.8
   D-Mannonate → 2-Dehydro-3-deoxy-D-gluconate + H2O  (cytosol)
   Genes: g.206745.CDS.1573

13. L-ribulose-5-phosphate 3-epimerase, EC 5.1.3.22, 5.-.-.-
   L-Ribulose 5-phosphate ⇌ L-Xylulose 5-phosphate  (cytosol)
   Genes: 1051501.3.peg.3021 or 1051501.3.peg.693

14. L-ribulose-phosphate 4-epimerase, EC 5.1.3.4
   L-Ribulose 5-phosphate ⇌ D-xylulose 5-phosphate(2-)  (cytosol)
   Genes: g.206745.CDS.3493

15. Rhamnulokinase, EC 2.7.1.5
   ATP + L-xylulose ⇌ ADP + H+ + L-Xylulose 1-phosphate  (cytosol)
   Genes: g.206745.CDS.275

16. UDPglucoseNAD+ oxidoreductase, EC 1.1.1.22
   H2O + 2 NAD+ + UDPglucose ⇌ 3 H+ + 2 NADH + UDP-D-glucuronate  (cytosol)
   Genes: g.206745.CDS.69 or g.206745.CDS.2360

17. xylose isomerase, EC 5.3.1.5
   aldehydo-D-xylose ⇌ D-xylulose  (cytosol)
   Genes: g.206745.CDS.2129 or g.206745.CDS.802

Subsystem: Pentose and glucuronate interconversions